Threonine and Lysine Metabolism in Escherichia coli (genome 562.45678)
Subsystem of BiGGr 562_45678, a genome-scale metabolic model of Escherichia coli (genome 562.45678). It holds 20 reactions and 26 genes.
The model file names no subsystems; reactions are grouped by the subsystem or pathway that their identifiers have in BiGG, VMH, KEGG or MetaCyc, so a group may be only a fragment of its pathway.

1. succinyl-diaminopimelate desuccinylase (SDPDS), EC 3.5.1.18
   H2O + N-(3-carboxylatopropionyl)-LL-2,6-diaminopimelate(2-) -> (2S,6S)-2,6-diaminopimelic acid dizwitterion + succinate(2-)  (cytosol)
   Genes: LFMAKBMB_01308
   Rhea 22608

2. diaminopimelate epimerase (DAPE), EC 5.1.1.7
   (2S,6S)-2,6-diaminopimelic acid dizwitterion <-> meso-2,6-diaminopimelic acid dizwitterion  (cytosol)
   Genes: LFMAKBMB_04496
   Rhea 15393

3. diaminopimelate decarboxylase (DAPDC), EC 4.1.1.20
   meso-2,6-diaminopimelic acid dizwitterion + hydron -> CO2 + L-lysinium(1+)  (cytosol)
   Genes: LFMAKBMB_00969
   Rhea 15101

4. lysine 2,3-aminomutase (LYSAM), EC 5.4.3.2
   L-lysinium(1+) <-> (3S)-3,6-diammoniohexanoate  (cytosol)
   Genes: LFMAKBMB_04089
   Rhea 19177

5. lysine decarboxylase (LYSDC), EC 4.1.1.18
   hydron + L-lysinium(1+) -> cadaverine(2+) + CO2  (cytosol)
   Genes: LFMAKBMB_03647 or LFMAKBMB_04104
   Rhea 22352

6. homoserine kinase (HSK), EC 2.7.1.39
   ATP(4-) + L-homoserine -> ADP(3-) + hydron + O-phosphonato-L-homoserine(2-)  (cytosol)
   Genes: LFMAKBMB_03828
   Rhea 13985

7. aspartate kinase (ASPK), EC 2.7.2.4
   L-aspartate(1-) + ATP(4-) <-> 4-phosphonato-L-aspartic acid(2-) + ADP(3-)  (cytosol)
   Genes: LFMAKBMB_03829 or LFMAKBMB_04315 or LFMAKBMB_04231
   Rhea 23776

8. aspartate-semialdehyde dehydrogenase (ASAD), EC 1.2.1.11
   L-aspartic acid 4-semialdehyde + NADP(3-) + phosphate <-> 4-phosphonato-L-aspartic acid(2-) + hydron + NADPH(4-)  (cytosol)
   Genes: LFMAKBMB_00279
   Rhea 24284

9. dihydrodipicolinate reductase (NADPH) (DHDPRy), EC 1.3.1.26
   (S)-2,3-dihydrodipicolinate(2-) + hydron + NADPH(4-) -> NADP(3-) + (S)-2,3,4,5-tetrahydrodipicolinate(2-)  (cytosol)
   Genes: LFMAKBMB_03799

10. homoserine dehydrogenase (NADPH) (HSDy), EC 1.1.1.3
   L-homoserine + NADP(3-) <-> L-aspartic acid 4-semialdehyde + hydron + NADPH(4-)  (cytosol)
   Genes: LFMAKBMB_04315 or LFMAKBMB_03829
   Rhea 15761

11. dihydrodipicolinate synthase (DHDPS)
   L-aspartic acid 4-semialdehyde + pyruvate -> (S)-2,3-dihydrodipicolinate(2-) + 2 H2O + hydron  (cytosol)
   Genes: LFMAKBMB_01300
   Rhea 14845

12. L-allo-threonine dehydrogenase (ATHRDHr), EC 1.1.1.381
   L-allothreonine zwitterion + NADP(3-) <-> L-2-amino-3-oxobutanoic acid + hydron + NADPH(4-)  (cytosol)
   Genes: LFMAKBMB_02204
   Rhea 30055

13. L-2-amino-3-oxobutanoate decarboxylation (spontaneous) (AOBUTDs), EC 1.1.1.381
   L-2-amino-3-oxobutanoic acid + hydron -> ammonioacetone + CO2  (cytosol)
   Genes: none (spontaneous)
   Rhea 25653

14. aminopropanol dehydrogenase reversible (APPLDHr), EC 1.1.1.75, 2.3.1.37
   ammonioacetone + hydron + NADH(2-) <-> (2R)-2-hydroxypropylammonium + NAD(1-)  (cytosol)
   Genes: LFMAKBMB_04310
   Rhea 16517

15. tetrahydrodipicolinate succinylase (THDPS), EC 2.3.1.117
   H2O + succinyl-CoA(5-) + (S)-2,3,4,5-tetrahydrodipicolinate(2-) -> coenzyme A(4-) + L-2-succinylamino-6-oxoheptanedioate(3-)  (cytosol)
   Genes: LFMAKBMB_03668
   Rhea 17325

16. succinyldiaminopimelate transaminase (SDPTA), EC 2.6.1.17
   2-oxoglutarate(2-) + N-(3-carboxylatopropionyl)-LL-2,6-diaminopimelate(2-) <-> L-glutamate(1-) + L-2-succinylamino-6-oxoheptanedioate(3-)  (cytosol)
   Genes: LFMAKBMB_00351 or LFMAKBMB_02509 or LFMAKBMB_02027 or LFMAKBMB_01147 or LFMAKBMB_02944
   Rhea 11960

17. threonine synthase (THRS_2)
   H2O + O-phosphonato-L-homoserine(2-) -> phosphate + L-threonine zwitterion  (cytosol)
   Genes: LFMAKBMB_03827
   Rhea 10840

18. Threonine aldolase (THRA), EC 4.1.2.48, 4.1.2.5
   L-threonine zwitterion -> acetaldehyde + glycine  (cytosol)
   Genes: LFMAKBMB_01226 or LFMAKBMB_02981
   Rhea 19625

19. phospho-L-threonine phosphatase (periplasmic) (PTHRpp), EC 3.1.3
   H2O + O-phosphonato-L-threonine(2-) -> phosphate + L-threonine zwitterion  (periplasm)
   Genes: LFMAKBMB_04191 or LFMAKBMB_03457
   Rhea 30579

20. L-allo-Threonine Aldolase (THRA2)
   L-allothreonine zwitterion -> acetaldehyde + glycine  (cytosol)
   Genes: LFMAKBMB_01226 or LFMAKBMB_02981
   Rhea 26209

Genes: LFMAKBMB_04089, LFMAKBMB_01308, LFMAKBMB_04496, LFMAKBMB_03799, LFMAKBMB_03828, LFMAKBMB_00351, LFMAKBMB_02509, LFMAKBMB_02027, LFMAKBMB_01147, LFMAKBMB_02944, LFMAKBMB_03827, LFMAKBMB_01300, LFMAKBMB_03829, LFMAKBMB_04315, LFMAKBMB_04231, LFMAKBMB_00279, LFMAKBMB_00969, LFMAKBMB_04191, LFMAKBMB_03457, LFMAKBMB_03647, LFMAKBMB_04104, LFMAKBMB_03668, LFMAKBMB_01226, LFMAKBMB_02981, LFMAKBMB_02204, LFMAKBMB_04310